Arginine and proline metabolism in Borrelia recurrentis A1
Subsystem of 412418.11 (emmamglass/Bacterial_Pathogens_GENRE_Database), a genome-scale metabolic model of Borrelia recurrentis A1. It holds 5 reactions and 4 genes.
The model file names no subsystems; reactions are grouped by the subsystem or pathway that their identifiers have in BiGG, VMH, KEGG or MetaCyc, so a group may be only a fragment of its pathway.
The model names genes by KEGG entries, such as ndp:E2C04_14660. These are probably homologs, not this organism's own genes.

- Allophanate + H2O + 3 H+ => 2 CO2 + 2 NH3 in the cytosol. Urea-1-carboxylate amidohydrolase (EC 3.5.1.54), encoded by ndp:E2C04_14660.
- Ornithine + Carbamoylphosphate => Citrulline + Phosphate + H+ in the cytosol. Carbamoyl-phosphate:L-ornithine carbamoyltransferase (EC 2.1.3.3), encoded by bre:BRE_853.
- 4-Guanidinobutanamide + H2O => 4-Guanidinobutanoate + NH3 in the cytosol. 4-Guanidinobutanamide amidohydrolase (EC 3.5.1.4), encoded by lagg:B0E33_10030.
- L-Arginine + H2O => NH3 + Citrulline in the cytosol. ARGININE-DEIMINASE-RXN (EC 3.5.3.6), encoded by bre:BRE_852.
- L-Proline => H2O in the cytosol. rxn05776 (EC 3.4.11.5), no gene assigned.